L_acidophilus_La_14 (BioSystemsUM/lab_models), a genome-scale metabolic model of an organism or community that the file does not name: subsystems with one or two reactions
The model file names no subsystems; reactions are grouped by the subsystem or pathway that their identifiers have in BiGG, VMH, KEGG or MetaCyc, so a group may be only a fragment of its pathway.

Pantothenate and CoA biosynthesis
- ATP + Pantetheine → ADP + H+ + Pantetheine 4-phosphate in the cytoplasm. ATP:pantetheine 4'-phosphotransferase (EC 2.7.1.33, 2.7.1.34), encoded by LA14_1670.

Nucleotides
- P1,P4-Bis(5-adenosyl) tetraphosphate + H2O → AMP + ATP + 2 H+ in the cytoplasm. Ap4A hydrolase, asymmetrically (EC 3.6.1.17, 3.6.1.61), encoded by LA14_0493.
- H2O + 3-Phosphoadenylyl sulfate → Adenosine 5-phosphosulfate + Phosphate in the cytoplasm. 3'-Phospho-5'-adenylyl sulfate 3'-phosphohydrolase (EC 3.1.3.7), encoded by LA14_0410.

Tyrosine, Tryptophan, and Phenylalanine Metabolism
- 2-Oxoglutarate + L-Phenylalanine ⇌ L-Glutamate + Phenylpyruvate in the cytoplasm. Phenylalanine transaminase (EC 2.6.1.1, 2.6.1.5, 2.6.1.57), encoded by LA14_1696.
- 2-Oxoglutarate + L-Tyrosine ⇌ 3-(4-Hydroxyphenyl)pyruvate + L-Glutamate in the cytoplasm. Tyrosine transaminase (EC 2.6.1.1, 2.6.1.5, 2.6.1.57), encoded by LA14_1696.

Alanine, aspartate and glutamate metabolism
- L-Aspartate + H+ → L-Alanine + CO2 in the cytoplasm. Aspartate 4-decarboxylase (EC 4.1.1.12), encoded by LA14_1696.

Iron uptake and metabolism
- Reduced ferredoxin + Nicotinamide adenine dinucleotide phosphate → Oxidized ferredoxin + H+ + Nicotinamide adenine dinucleotide phosphate - reduced in the cytoplasm. Ferredoxin oxidoreductase, encoded by LA14_0435.

Amino sugar and nucleotide sugar metabolism
- D-Glucosamine 6-phosphate + H2O → Ammonium + Beta-D-Fructose 6-phosphate in the cytoplasm. D-glucosamine-6-phosphate aminohydrolase (ketol isomerizing) (EC 3.5.99.6), encoded by LA14_1938.

Vitamin B6 metabolism
- H2O + O2 + Pyridoxamine → Ammonium + Hydrogen peroxide + Pyridoxal in the cytoplasm. Pyridoxamine:oxygen oxidoreductase (deaminating) (EC 1.4.3, 1.4.3.5), encoded by LA14_1767.
- O2 + Pyridoxine → Hydrogen peroxide + Pyridoxal in the cytoplasm. Pyridoxine oxidase (EC 1.1.3.12, 1.4.3.5), encoded by LA14_1767.

UREA CYCLE
- (S)-2-Aminobutanoate + 2-Oxoglutarate ⇌ 2-Oxobutanoate + L-Glutamate in the cytoplasm. Alanine Transaminase (EC 2.6.1.42), encoded by LA14_1340.

Cysteine and methionine metabolism
- O-Acetyl-L-serine + L-Homocysteine → Acetate + L-Cystathionine + H+ in the cytoplasm. O-Acetyl-L-serine + L-Homocysteine => L-Cystathionine + Acetate, encoded by LA14_1100.

Other function
- H2O + Penicillin ⇌ H+ + Penicilloic acid in the cytoplasm. Beta lactamase (EC 3.5.2.6), encoded by LA14_0777 or LA14_1640.

Histidine metabolism
- ATP + Alpha-D-Ribose 5-phosphate → AMP + H+ + 5-Phospho-alpha-D-ribose 1-diphosphate in the cytoplasm. Phosphoribosylpyrophosphate synthetase (EC 2.7.6.1), encoded by LA14_0132 or LA14_0220.

Membrane bioenergetics
- H+ + Menaquinone 7 + Nicotinamide adenine dinucleotide - reduced ⇌ Menaquinol 7 + Nicotinamide adenine dinucleotide in the cytoplasm. NADH dehydrogenase Menaquinone 7 no proton, encoded by LA14_1611 or LA14_1610.
- 2-Oxobutanoate + H+ + Nicotinamide adenine dinucleotide - reduced ⇌ 2 Hydroxybutyrate + Nicotinamide adenine dinucleotide in the cytoplasm. L lactate dehydrogenase  2 Hydroxybutanoic acid (EC 1.1.1.27), encoded by LA14_1510 or LA14_0931 or LA14_0264.

Porphyrin and chlorophyll metabolism
- ATP + Cob(I)yrinate a,c diamide + H+ → Adenosyl cobyrinate diamide + Inorganic triphosphate in the cytoplasm. Cob(I)yrinate a,c diamide + ATP => Adenosyl cobyrinate a,c diamide + Triphosphate, encoded by LA14_0037.
- ATP + Cobinamide + H+ → Adenosyl cobinamide + Inorganic triphosphate in the cytoplasm. ATP + Cobinamide => Triphosphate + Adenosyl cobinamide, encoded by LA14_0037.

NAD Metabolism
- H2O + Nicotinate D-ribonucleotide → Nicotinate D-ribonucleoside + Phosphate in the cytoplasm. 5'-nucleotidase (EC 3.1.3.-, 3.1.3.5), encoded by LA14_0157 or LA14_0108 or LA14_0970.
- ATP + H+ + NMN ⇌ Nicotinamide adenine dinucleotide + Diphosphate in the cytoplasm. Nicotinamide-nucleotide adenylyltransferase (EC 2.7.7.1, 2.7.7.18), encoded by LA14_1524.

Cell Wall/Membrane/Envelope Metabolism
- Acyl phosphate + Glycerol 3-phosphate → 1 Acyl sn glycerol 3 phosphate L acidophilus + Phosphate in the cytoplasm. Glycerol-3-phosphate acyltransferase, encoded by LA14_0184.
- 1,2-Diacyl-sn-glycerol + ATP → ADP + H+ + Phosphatidate L acidophilus in the cytoplasm. Diacylglycerol kinase, encoded by LA14_0562.

Citric Acid Cycle
- L-Malate ⇌ Fumarate + H2O in the cytoplasm. Fumarase (EC 4.2.1.2), encoded by LA14_0928.
- Flavin adenine dinucleotide oxidized + Succinate ⇌ Flavin adenine dinucleotide reduced + Fumarate in the cytoplasm. Succinate dehydrogenase (EC 1.3.5.1), encoded by LA14_0929 or LA14_0068.

Glyoxylate and dicarboxylate metabolism
- Glycolate + O2 → Glyoxylate + Hydrogen peroxide in the cytoplasm. (S)-2-hydroxy-acid oxidase (EC 1.1.3.15), encoded by LA14_1588.

Amino Acid Metabolism
- (S)-1-Pyrroline-5-carboxylate + H+ + Nicotinamide adenine dinucleotide phosphate - reduced → Nicotinamide adenine dinucleotide phosphate + L-Proline in the cytoplasm. Proline oxidase (L-proline, NADP) (EC 1.5.1.2), encoded by LA14_1130.
- LL-2,6-Diaminoheptanedioate + 2-Oxoglutarate ⇌ L-Glutamate + H2O + H+ + 2,3,4,5-Tetrahydrodipicolinate in the cytoplasm. LL-diaminopimelate aminotransferase (EC 2.6.1.83), encoded by LA14_0955 or LA14_0880.

CoA Catabolism
- ATP + N-Pantothenoylcysteine → N-((R)-4-Phosphopantothenoyl)-L-cysteine + ADP in the cytoplasm. ATP:pantothenate 4-phosphotransferase Pantothenate and CoA biosynthesis EC:2.7.1.33, encoded by LA14_1670.

Cholesterol metabolism
- Acetoacetyl-CoA + Acetyl-CoA + H2O ⇌ Coenzyme A + H+ + Hydroxymethylglutaryl CoA in the cytoplasm. Hydroxymethylglutaryl CoA synthase (EC 2.3.3.10), encoded by LA14_0657.
- Geranyl diphosphate + Isopentenyl diphosphate → Farnesyl diphosphate + Diphosphate in the cytoplasm. Geranyltranstransferase (EC 2.5.1.10), encoded by LA14_1328.

Valine, leucine and isoleucine degradation
- Acetyl-CoA + Propanoyl-CoA ⇌ 2-Methyl-3-acetoacetyl-CoA + Coenzyme A in the cytoplasm. 2-Methylacetyl-CoA thiolase (EC 2.3.1.16, 2.3.1.9), encoded by LA14_0655.

Carbon fixation
- Sedoheptulose 1,7-bisphosphate → Dihydroxyacetone phosphate + D-Erythrose 4-phosphate in the cytoplasm. Sedoheptulose 1,7-bisphosphate D-glyceraldehyde-3-phosphate-lyase (EC 4.1.2, 4.1.2.13), encoded by LA14_1589.

Fructose and mannose metabolism
- D-Fructose 1-phosphate ⇌ Dihydroxyacetone phosphate + D-Glyceraldehyde in the cytoplasm. D-Fructose 1-phosphate D-glyceraldehyde-3-phosphate-lyase (EC 4.1.2.13), encoded by LA14_1589.
- D-Mannose 6-phosphate ⇌ Beta-D-Fructose 6-phosphate in the cytoplasm. D-mannose-6-phosphate aldose-ketose-isomerase (EC 5.3.1.8), encoded by LA14_0767.

Cofactor and Prosthetic Group Metabolism
- ATP + GTP → AMP + Guanosine 3-diphosphate 5-triphosphate + H+ in the cytoplasm. ATP:GTP 3'-diphosphotransferase (EC 2.7.6.5), encoded by LA14_1431 or LA14_0951 or LA14_0676.

Nucleotide Metabolism
- Ammonium + ATP + UTP → ADP + CTP + 2 H+ + Phosphate in the cytoplasm. CTP synthase  NH3 (EC 6.3.4.2), encoded by LA14_0229.

Amino acid metabolism: Lysine biosynthesis
- L-Aspartate 4-semialdehyde + Pyruvate → (2S,4S)-4-Hydroxy-2,3,4,5-tetrahydrodipicolinate + H2O + H+ in the cytoplasm. 4-hydroxy-tetrahydrodipicolinate synthase, encoded by LA14_0878.
- (2S,4S)-4-Hydroxy-2,3,4,5-tetrahydrodipicolinate + H+ + Nicotinamide adenine dinucleotide phosphate - reduced → H2O + Nicotinamide adenine dinucleotide phosphate + 2,3,4,5-Tetrahydrodipicolinate in the cytoplasm. 4-hydroxy-tetrahydrodipicolinate reductase, encoded by LA14_0879.

Oxidative Phosphorylation
- ATP [cytoplasm] + H2O [cytoplasm] + 3 H+ [cytoplasm] ⇌ ADP [cytoplasm] + 4 H+ [extracellular] + Phosphate [cytoplasm]. ATP synthase (four protons for one ATP) (EC 3.6.3.14), encoded by LA14_0801 or LA14_0799.
- H+ + Nicotinamide adenine dinucleotide phosphate - reduced + Oxidized thioredoxin → Nicotinamide adenine dinucleotide phosphate + Reduced thioredoxin in the cytoplasm. Thioredoxin reductase  NADPH (EC 1.6.4.5, 1.8.1.9), encoded by LA14_0706 or LA14_1890.

Butanoate metabolism
- H+ + Bicarbonate ⇌ CO2 + H2O in the cytoplasm. HCO3 equilibration reaction (EC 4.2.1.1), no gene assigned.
- Butanal + Coenzyme A + Nicotinamide adenine dinucleotide → Butanoyl-CoA + H+ + Nicotinamide adenine dinucleotide - reduced in the cytoplasm. Butyryl-coA reductase (NADH) (EC 1.2.1.10, 1.2.1.57, 1.2.1.87), encoded by LA14_0489.

tRNA Metabolism
- ATP + L-Glutamate + TRNA(Gln) → AMP + L-Glutamyl-tRNA(Gln) + H+ + Diphosphate in the cytoplasm. Glutamyl-tRNA synthetase (Gln) (EC 6.1.1.24), encoded by LA14_0344.

Nucleotides and nucleic acids
- ATP + N2-Formyl-N1-(5-phospho-D-ribosyl)glycinamide + L-Glutamine + H2O → ADP + 2-(Formamido)-N1-(5-phospho-D-ribosyl)acetamidine + L-Glutamate + 2 H+ + Phosphate in the cytoplasm. Phosphoribosylformylglycinamidine synthase (EC 6.3.5.3), encoded by LA14_1548 or LA14_1549 or LA14_1550.
- ATP + 2-(Formamido)-N1-(5-phospho-D-ribosyl)acetamidine → ADP + 5-amino-1-(5-phospho-D-ribosyl)imidazole + H+ + Phosphate in the cytoplasm. Phosphoribosylaminoimidazole synthetase (EC 6.3.3.1), encoded by LA14_1546.

Folate biosynthesis
- ATP + L-Glutamate + 5,6,7,8-Tetrahydrofolate → ADP + H+ + Phosphate + Tetrahydrofolyl Glu 2 in the cytoplasm. Tetrahydrofolate:L-glutamate gamma-ligase (ADP-forming) (EC 6.3.2.17), encoded by LA14_0819.
- ATP + L-Glutamate + Tetrahydrofolyl Glu 2 ⇌ THF-polyglutamate + ADP + Phosphate in the cytoplasm. ATP + THF-polyglutamate(n) + L-Glutamate <=> ADP + Orthophosphate + THF-polyglutamate(n+1), encoded by LA14_0819.

Nicotinate and nicotinamide metabolism
- H2O + N Ribosylnicotinamide → H+ + Nicotinamide + D-Ribose in the cytoplasm. Nicotinamide-beta-riboside + H2O => Nicotinamide + D-Ribose, encoded by LA14_0887.

Alanine and aspartate metabolism;Nitrogen metabolism
- L-Asparagine + H2O → Ammonium + L-Aspartate in the cytoplasm. Asparaginase (EC 3.5.1.1, 3.5.1.38, 3.5.5.4), encoded by LA14_1688.

Pyruvate Met
- Acetyl phosphate + H2O → Acetate + H+ + Phosphate in the cytoplasm. Acylphosphatase (2) (EC 3.6.1.7), encoded by LA14_1516.

Thiamine metabolism
- L-Cysteine + Cysteine enzyme ⇌ L-Alanine + Sulfocysteine enzyme in the cytoplasm. [Enzyme]-cysteine + L-Cysteine <=> [Enzyme]-S-sulfanylcysteine + L-Alanine, encoded by LA14_0814 or LA14_1187.
- ATP + Thiamin → AMP + H+ + Thiamine diphosphate in the cytoplasm. Thiamine diphosphokinase (EC 2.7.6.2), encoded by LA14_1315.

Methylglyoxal Metabolism
- L-Lactaldehyde + Nicotinamide adenine dinucleotide phosphate ⇌ H+ + Methylglyoxal + Nicotinamide adenine dinucleotide phosphate - reduced in the cytoplasm. L-Lactaldehyde:NADP+ 1-oxidoreductase (EC 1.1.1.283, 1.2.1.49), encoded by LA14_0957 or LA14_1040 or LA14_0590 or LA14_1051 or LA14_1042.

Biosynthesis of steroids
- Glyceraldehyde 3-phosphate + H+ + Pyruvate → CO2 + 1-deoxy-D-xylulose 5-phosphate in the cytoplasm. 1-deoxy-D-xylulose-5-phosphate synthase (EC 2.2.1.7), encoded by LA14_0353.
- Farnesyl diphosphate + Isopentenyl diphosphate → Geranylgeranyl diphosphate + Diphosphate in the cytoplasm. Geranylgeranyl diphosphate synthase (EC 2.5.1.29), encoded by LA14_1328.

Sterol Biosynthesis
- Coenzyme A + R Mevalonate + 2 Nicotinamide adenine dinucleotide phosphate ⇌ 2 H+ + Hydroxymethylglutaryl CoA + 2 Nicotinamide adenine dinucleotide phosphate - reduced in the cytoplasm. Hydroxymethylglutaryl CoA reductase (EC 1.1.1.34), encoded by LA14_0656.
- ATP + R Mevalonate → R 5 Phosphomevalonate + ADP + H+ in the cytoplasm. Mevalonate kinase atp (EC 2.7.1.36), encoded by LA14_1178.

Biomass and maintenance functions
- ATP + H2O → ADP + H+ + Phosphate in the cytoplasm. ATP maintenance requirement (EC 3.6.1.15, 3.6.1.3, 3.6.1.5), encoded by LA14_0411 or LA14_0646 or LA14_0058 or LA14_0260.

Glycine and Serine Metabolism
- Glycine + H2O + 5,10-Methylenetetrahydrofolate ⇌ L-Serine + 5,6,7,8-Tetrahydrofolate in the cytoplasm. Glycine hydroxymethyltransferase  reversible (EC 2.1.2.1), encoded by LA14_0254.

Glycine, serine and threonine metabolism;Lysine biosynthesis
- L-Aspartate + ATP → 4-Phospho-L-aspartate + ADP in the cytoplasm. Aspartate kinase (EC 2.7.2.4), encoded by LA14_0874 or LA14_1221.
- 4-Phospho-L-aspartate + H+ + Nicotinamide adenine dinucleotide phosphate - reduced → L-Aspartate 4-semialdehyde + Nicotinamide adenine dinucleotide phosphate + Phosphate in the cytoplasm. Aspartate-semialdehyde dehydrogenase (EC 1.2.1.11), encoded by LA14_0881.

Urea cycle/amino group metabolism
- L-Arginine + H2O → L Ornithine + Urea in the cytoplasm. Arginase (m) (EC 3.5.3.1), encoded by LA14_1564 or LA14_1037.

Teichoic acid biosynthesis
- CTP + Glycerol 3-phosphate + H+ ⇌ CDPglycerol + Diphosphate in the cytoplasm. Glycerol-3-phosphate cytidylyltransferase (EC 2.7.7.39), encoded by LA14_0544.

Sulfur metabolism
- H2O + L-Homocysteine → 2-Oxobutanoate + Ammonium + Hydrogen sulfide in the cytoplasm. L-Homocysteine + H2O => Hydrogen sulfide + Ammonia + 2-Oxobutanoate, encoded by LA14_1102.

Other Amino Acid Metabolism
- Choline + Nicotinamide adenine dinucleotide → Betaine aldehyde + H+ + Nicotinamide adenine dinucleotide - reduced in the cytoplasm. Choline dehydrogenase (EC 1.1.1, 1.1.1.1), encoded by LA14_1126 or LA14_0489.

Raffinose Metabolism
- H2O + Raffinose → Beta-D-fructose + Melibiose in the cytoplasm. Raffinose hydrolyzing enzyme (EC 3.2.1.26), encoded by LA14_0531 or LA14_0396.

Carbohydrate Metabolism
- Alpha D-glucose ⇌ Beta-D-Glucose in the cytoplasm. Alpha-D-Glucose 1-epimerase, encoded by galM.